Fructose and mannose metabolism in an organism or community that the file does not name
Subsystem of SRR9205693.asm1 (Gibbons-Lab/2021_microbiome_course_data), a genome-scale metabolic model of an organism or community that the file does not name. It holds 6 reactions and 4 genes.
The model file names no subsystems; reactions are grouped by the subsystem or pathway that their identifiers have in BiGG, VMH, KEGG or MetaCyc, so a group may be only a fragment of its pathway.

- ATP + D-Galactose => ADP + D-Galactose 6-phosphate + H+ in the cytosol. A6PAG, no gene assigned.
- CTP + D-Fructose 6-phosphate => CDP + D-Fructose 1,6-bisphosphate + H+ in the cytosol. CD6P, encoded by k141_26_118.
- D-Fructose 1-phosphate <=> Dihydroxyacetone phosphate + D-Glyceraldehyde in the cytosol. D Fructose 1 phosphate D glyceraldehyde 3 phosphate lyase (EC 4.1.2.13), encoded by k141_61_293. Rhea 30851, 30852; KEGG R02568; MetaNetX MNXR99460.
- D-Fructose 6-phosphate + ITP => D-Fructose 1,6-bisphosphate + H+ + IDP in the cytosol. ID6P, encoded by k141_26_118.
- GTP + H+ + D-Mannose 1-phosphate => GDP-D-mannose + Diphosphate in the cytosol. Mannose 1 phosphate guanylyltransferase (EC 2.7.7.13), encoded by k141_22_142 or k141_67_1. Rhea 15229, 15230; KEGG R00885; MetaNetX MNXR101375.
- D-Fructose 6-phosphate + UTP => D-Fructose 1,6-bisphosphate + H+ + UDP in the cytosol. UTP:D-fructose-6-phosphate 1-phosphotransferase EC:2.7.1.11, encoded by k141_26_118. MetaNetX MNXR105312.